One subsystem of GCF_022132425.1 (pascalaldo/bigg_models_data), a genome-scale metabolic model of an organism or community that the file does not name: 3 reactions and 3 genes.
The model file names no subsystems; reactions are grouped by the subsystem or pathway that their identifiers have in BiGG, VMH, KEGG or MetaCyc, so a group may be only a fragment of its pathway.

- D-Glyceraldehyde + H+ + NADPH ⇌ Glycerol + NADP+ in the cytosol. Alcohol dehydrogenase  glycerol  NADP (EC 1.1.1.2, 1.1.1.21, 1.1.1.372, 1.1.1.72), encoded by CLOINNGCF_022132425_19640.
- ATP + Dihydroxyacetone → ADP + Dihydroxyacetone phosphate + H+ in the cytosol. Dihydroxyacetone kinase (EC 2.7.1.29), encoded by CLOINNGCF_022132425_11265.
- D-Glyceraldehyde + H2O + NAD+ → (R)-Glycerate + 2 H+ + NADH in the cytosol. D-Glyceraldehyde dehydrogenase (EC 1.2.1.3), encoded by CLOINNGCF_022132425_05525.

Subsystem: Glycerolipid metabolism